Glycine, serine and threonine metabolism in Secundilactobacillus odoratitofui DSM 19909 = JCM 15043
Subsystem of Lactobacillus odoratitofui DSM 19909 = JCM 15043 (Tjmoutinho/Lactobacillus), a genome-scale metabolic model of Secundilactobacillus odoratitofui DSM 19909 = JCM 15043. It holds 20 reactions and 31 genes.
The model file names no subsystems; reactions are grouped by the subsystem or pathway that their identifiers have in BiGG, VMH, KEGG or MetaCyc, so a group may be only a fragment of its pathway.

- ATP + L-Aspartate <-> ADP + 4-Phospho-L-aspartate in the cytosol. ATP:L-aspartate 4-phosphotransferase (EC 2.7.2.4), encoded by (1423776_._4_._peg_._2187 or 1423776_._4_._peg_._2253) or 1423776_._4_._peg_._1419.
- NADPH + H+ + 4-Phospho-L-aspartate -> NADP + Phosphate + L-Aspartate4-semialdehyde in the cytosol. L-Aspartate-4-semialdehyde:NADP+ oxidoreductase (phosphorylating) (EC 1.2.1.11), encoded by 1423776_._4_._peg_._2180 or 1423776_._4_._peg_._2180.
- NAD + L-Homoserine <-> NADH + H+ + L-Aspartate4-semialdehyde in the cytosol. L-Homoserine:NAD+ oxidoreductase (EC 1.1.1.3), encoded by (1423776_._4_._peg_._2476 or 1423776_._4_._peg_._92) or (1423776_._4_._peg_._2476 or 1423776_._4_._peg_._92).
- NADP + L-Homoserine <-> NADPH + H+ + L-Aspartate4-semialdehyde in the cytosol. L-Homoserine:NADP+ oxidoreductase (EC 1.1.1.3), encoded by (1423776_._4_._peg_._2476 or 1423776_._4_._peg_._92) or (1423776_._4_._peg_._2476 or 1423776_._4_._peg_._92).
- ATP + Glycerate <-> ADP + H+ + 3-Phosphoglycerate in the cytosol. ATP:(R)-glycerate 3-phosphotransferase (EC 2.7.1.31), encoded by 1423776_._4_._peg_._1073 or 1423776_._4_._peg_._178.
- NAD + 3-Phosphoglycerate <-> NADH + H+ + 3-Phosphonooxypyruvate in the cytosol. 3-Phospho-D-glycerate:NAD+ 2-oxidoreductase (EC 1.1.1.95), encoded by 1423776_._4_._peg_._148 or 1423776_._4_._peg_._1781 or 1423776_._4_._peg_._2208 or 1423776_._4_._peg_._2235 or 1423776_._4_._peg_._462.
- 2-Oxoglutarate + phosphoserine <-> L-Glutamate + 3-Phosphonooxypyruvate in the cytosol. 3-Phosphoserine:2-oxoglutarate aminotransferase (EC 2.6.1.52), encoded by 1423776_._4_._peg_._2209.
- NADP + Glycerate <-> NADPH + H+ + Hydroxypyruvate in the cytosol. D-Glycerate:NADP+ 2-oxidoreductase (EC 1.1.1.79, 1.1.1.81), encoded by 1423776_._4_._peg_._468 or 1423776_._4_._peg_._468.
- NAD + Glycerate <-> NADH + H+ + Hydroxypyruvate in the cytosol. D-Glycerate:NAD+ 2-oxidoreductase (EC 1.1.1.26, 1.1.1.29, 1.1.1.81), encoded by 1423776_._4_._peg_._468 or 1423776_._4_._peg_._468 or 1423776_._4_._peg_._468.
- ATP + L-Homoserine <-> ADP + H+ + O-Phospho-L-homoserine in the cytosol. ATP:L-homoserine O-phosphotransferase (EC 2.7.1.39), encoded by 1423776_._4_._peg_._91.
- H2O + O-Phospho-L-homoserine -> Phosphate + L-Threonine in the cytosol. O-phospho-L-homoserine phosphate-lyase (adding water;L-threonine-forming) (EC 4.2.3.1, 4.2.99.2), encoded by 1423776_._4_._peg_._550.
- L-Threonine <-> Glycine + Acetaldehyde in the cytosol. L-threonine acetaldehyde-lyase (glycine-forming) (EC 4.1.2.5), encoded by 1423776_._4_._peg_._273.
- H2O + Glycine + 5-10-Methylenetetrahydrofolate <-> L-Serine + Tetrahydrofolate in the cytosol. 5,10-Methylenetetrahydrofolate:glycine hydroxymethyltransferase (EC 2.1.2.1), encoded by 1423776_._4_._peg_._2305.
- L-Serine + H+ + H2S <-> H2O + L-Cysteine in the cytosol. L-serine hydro-lyase (adding hydrogen sulfide, L-cysteine-forming) (EC 4.2.1.22), encoded by 1423776_._4_._peg_._1510.
- L-Serine + Indoleglycerol phosphate -> H2O + L-Tryptophan + Glyceraldehyde3-phosphate in the cytosol. L-serine hydro-lyase [adding 1-C-(indol-3-yl)glycerol 3-phosphate; L-tryptophan and glyceraldehyde-3-phosphate-forming] (EC 4.2.1.20), encoded by 1423776_._4_._peg_._584 and 1423776_._4_._peg_._585.
- Tetrahydrofolate + S-Aminomethyldihydrolipoylprotein -> NH3 + 5-10-Methylenetetrahydrofolate + Dihydrolipolprotein in the cytosol. S-aminomethyldihydrolipoylprotein:(6S)-tetrahydrofolate aminomethyltransferase (ammonia-forming) (EC 2.1.2.10), encoded by 1423776_._4_._peg_._695.
- Glycine + L-Arginine <-> Ornithine + Glycocyamine in the cytosol. L-Arginine:glycine amidinotransferase (EC 2.1.4.1), encoded by 1423776_._4_._peg_._1471 or 1423776_._4_._peg_._454.
- NADP + Choline <-> NADPH + H+ + Betaine aldehyde in the cytosol. rxn12191 (EC 1.1.1.-, 1.1.1.1), encoded by 1423776_._4_._peg_._1582 or 1423776_._4_._peg_._309 or 1423776_._4_._peg_._630 or 1423776_._4_._peg_._787 or 1423776_._4_._peg_._912.
- NAD + Choline <-> NADH + H+ + Betaine aldehyde in the cytosol. choline dehydrogenase (EC 1.1.1.1), encoded by 1423776_._4_._peg_._1582 or 1423776_._4_._peg_._309 or 1423776_._4_._peg_._630 or 1423776_._4_._peg_._787 or 1423776_._4_._peg_._912.
- H2O + Cystathionine -> NH3 + L-Cysteine + 2-Oxobutyrate in the cytosol. L-cystathionine cysteine-lyase (deaminating; 2-oxobutanoate-forming) (EC 4.4.1.1), encoded by 1423776_._4_._peg_._1509.